One subsystem of Gut microbiome atlas model msp_0722, a genome-scale metabolic model of Blautia obeum 2 (metagenomic species pangenome msp_0722): 16 reactions.
The model file names no subsystems; reactions are grouped by the subsystem or pathway that their identifiers have in BiGG, VMH, KEGG or MetaCyc, so a group may be only a fragment of its pathway.

reaction | equation | compartment | EC | gene rule | PMID
(R)-Mevalonate:NAD+ oxidoreductase (CoA-acetylating) | 2 NAD + CoA + Mevalonic acid ⇌ 2 NADH + 2 H+ + HMG-CoA | cytosol | 1.1.1.88 | - | -
ATP:(R)-5-phosphomevalonate phosphotransferase | ATP + 5-phosphomevalonate ⇌ ADP + 5-diphosphomevalonate | cytosol | 2.7.4.2 | - | -
ATP:(R)-5-diphosphomevalonate carboxy-lyase (dehydrating) | ATP + 5-diphosphomevalonate → ADP + Phosphate + CO2 + Isopentenyldiphosphate | cytosol | 4.1.1.33 | - | -
Isopentenyl-diphosphate delta3-delta2-isomerase | Isopentenyldiphosphate ⇌ DMAPP | cytosol | 5.3.3.2 | - | -
Dimethylallyl-diphosphate:isopentenyl-diphosphate | Isopentenyldiphosphate + DMAPP → PPi + Geranyldiphosphate | cytosol | 2.5.1.1, 2.5.1.10, 2.5.1.29 | - | -
Geranyl-diphosphate:isopentenyl-diphosphate geranyltrans-transferase | Isopentenyldiphosphate + Geranyldiphosphate → PPi + Farnesyldiphosphate | cytosol | 2.5.1.1, 2.5.1.10, 2.5.1.29 | - | -
trans,trans-Farnesyl-diphosphate:isopentenyl-diphosphate | Isopentenyldiphosphate + Farnesyldiphosphate → PPi + Geranylgeranyl diphosphate | cytosol | 2.5.1.29 | - | -
decaprenyl synthase | 7 Isopentenyldiphosphate + Farnesyldiphosphate → 7 PPi + all trans Decaprenyl diphosphate | cytosol | 2.5.1.91 | - | -
di-trans,poly-cis-Decaprenyl-diphosphate:isopentenyl-diphosphate | 7 Isopentenyldiphosphate + trans,trans,cis-Geranylgeranyl diphosphate → 7 PPi + Bactoprenyl diphosphate | cytosol | 2.5.1.31 | - | -
CTP: 2-C-Methyl-D-erythritol 4-phosphate cytidylyltransferase | CTP + 2-C-methyl-D-erythritol4-phosphate ⇌ PPi + 4--cytidine5-diphospho-2-C-methyl-D-erythritol | cytosol | 2.7.7.60 | - | -
ATP: 4-(Cytidine 5'-diphospho)-2-C-methyl-D-erythritol | ATP + 4--cytidine5-diphospho-2-C-methyl-D-erythritol ⇌ ADP + 2-phospho-4--cytidine5-diphospho-2-C-methyl-D-erythritol | cytosol | 2.7.1.148 | - | -
2-Phospho-4-(cytidine 5'-diphospho)-2-C-methyl-D-erythritol | CMP + 2-C-methyl-D-erythritol2-4-cyclodiphosphate → 2-phospho-4--cytidine5-diphospho-2-C-methyl-D-erythritol | cytosol | 4.6.1.12 | - | -
1-Deoxy-D-xylulose-5-phosphate isomeroreductase | NADP + 2-C-methyl-D-erythritol4-phosphate ⇌ NADPH + H+ + 1-deoxy-D-xylulose5-phosphate | cytosol | 1.1.1.267 | - | -
(E)-4-hydroxy-3-methylbut-2-en-1-yl-diphosphate:oxidized ferredoxinoxidoreductase (hydrating) | 2-C-methyl-D-erythritol2-4-cyclodiphosphate + 2 Reducedferredoxin ⇌ H2O + 1-Hydroxy-2-methyl-2-butenyl 4-diphosphate + 2 Oxidizedferredoxin | cytosol | 1.17.7.1 | - | -
isopentenyl-diphosphate:NAD(P)+ oxidoreductase | NADPH + H+ + 1-Hydroxy-2-methyl-2-butenyl 4-diphosphate → H2O + NADP + Isopentenyldiphosphate | cytosol | 1.17.1.2 | - | -
1-hydroxy-2-methyl-2-(E)-butenyl 4-diphosphate reductase (dmpp) | NADH + H+ + 1-Hydroxy-2-methyl-2-butenyl 4-diphosphate → H2O + NAD + DMAPP | cytosol | 1.17.1.2 | - | -

Subsystem: Terpenoid backbone biosynthesis